Lipopolysaccharide Biosynthesis / Recycling in an organism or community that the file does not name
Subsystem of B_bin.33 (SizheQiu/OralMicroIX), a genome-scale metabolic model of an organism or community that the file does not name. It holds 11 reactions.
The model file names no subsystems; reactions are grouped by the subsystem or pathway that their identifiers have in BiGG, VMH, KEGG or MetaCyc, so a group may be only a fragment of its pathway.

1. 3-deoxy -D-manno-octulosonic -acid 8-phosphate synthase (KDOPS), EC 2.5.1.55
   D-Arabinose 5-phosphate + H2O + Phosphoenolpyruvate -> 3-Deoxy-D-manno-octulosonate 8-phosphate + Phosphate  (cytosol)
   Rhea 14053, 14054; KEGG R03254; MetaNetX MNXR141202

2. 3-deoxy-manno-octulosonate-8-phosphatase (KDOPP), EC 3.1.3.45
   H2O + 3-Deoxy-D-manno-octulosonate 8-phosphate -> 3-Deoxy-D-manno-2-octulosonate + Phosphate  (cytosol)
   Rhea 11500, 11501; MetaNetX MNXR141191

3. 3-deoxy-manno-octulosonate cytidylyltransferase (KDOCT2), EC 2.7.7.38
   CTP + 3-Deoxy-D-manno-2-octulosonate -> CMP-3-deoxy-D-manno-octulosonate + Diphosphate  (cytosol)
   Rhea 23448, 23449; MetaNetX MNXR100932

4. 3-deoxy-D-manno-octulosonic acid transferase (MOAT), EC 2.4.99.12
   CMP-3-deoxy-D-manno-octulosonate + 2,3,2'3'-Tetrakis(beta-hydroxymyristoyl)-D-glucosaminyl-1,6-beta-D-glucosamine 1,4'-bisphosphate -> CMP + H+ + KDO-lipid IV(A)  (cytosol)
   Rhea 28066, 28067; KEGG R04658; MetaNetX MNXR101683

5. 3-deoxy-D-manno-octulosonic acid transferase (MOAT2), EC 2.4.99.13
   CMP-3-deoxy-D-manno-octulosonate + KDO-lipid IV(A) -> CMP + H+ + KDO(2)-lipid IV(A)  (cytosol)
   Rhea 28062, 28063; KEGG R05074, R06285; MetaNetX MNXR101684

6. UDP-N-acetylglucosamine acyltransferase (UAGAAT), EC 2.3.1.129
   (R)-3-Hydroxytetradecanoyl-[acyl-carrier protein] + UDP-N-acetyl-D-glucosamine <-> Acyl carrier protein + UDP-3-O-(3-hydroxytetradecanoyl)-N-acetylglucosamine  (cytosol)
   KEGG R04567; MetaNetX MNXR105028

7. UDP-3-O-acetylglucosamine deacetylase (UHGADA), EC 3.5.1.108
   H2O + UDP-3-O-(3-hydroxytetradecanoyl)-N-acetylglucosamine -> Acetate + UDP-3-O-(3-hydroxytetradecanoyl)-D-glucosamine  (cytosol)
   Rhea 25209, 25210; KEGG R04587; MetaNetX MNXR105110

8. UDP-3-O-(3-hydroxymyristoyl)glucosamine acyltransferase (U23GAAT), EC 2.3.1.191
   (R)-3-Hydroxytetradecanoyl-[acyl-carrier protein] + UDP-3-O-(3-hydroxytetradecanoyl)-D-glucosamine -> Acyl carrier protein + H+ + UDP-2,3-bis(3-hydroxytetradecanoyl)glucosamine  (cytosol)
   KEGG R04550; MetaNetX MNXR105007

9. Lipid A disaccaride synthase (LPADSS), EC 2.4.1.182
   2,3-Bis(3-hydroxytetradecanoyl)-beta-D-glucosaminyl 1-phosphate + UDP-2,3-bis(3-hydroxytetradecanoyl)glucosamine -> H+ + Lipid A Disaccharide + UDP  (cytosol)
   Rhea 22668, 22669; KEGG R04606; MetaNetX MNXR101119

10. Tetraacyldisaccharide 4'kinase (TDSK), EC 2.7.1.130
   ATP + Lipid A Disaccharide -> ADP + H+ + 2,3,2'3'-Tetrakis(beta-hydroxymyristoyl)-D-glucosaminyl-1,6-beta-D-glucosamine 1,4'-bisphosphate  (cytosol)
   Rhea 20700, 20701; KEGG R04657; MetaNetX MNXR104762

11. UDP-sugar hydrolase (USHD), EC 3.6.1.54
   H2O + UDP-2,3-bis(3-hydroxytetradecanoyl)glucosamine -> 2 H+ + 2,3-Bis(3-hydroxytetradecanoyl)-beta-D-glucosaminyl 1-phosphate + UMP  (cytosol)
   Rhea 25213, 25214; KEGG R04549; MetaNetX MNXR105170